One subsystem of 2702.299 (emmamglass/Gardnerella-Interactions), a genome-scale metabolic model of Gardnerella vaginalis: 3 reactions and 5 genes.
The model file names no subsystems; reactions are grouped by the subsystem or pathway that their identifiers have in BiGG, VMH, KEGG or MetaCyc, so a group may be only a fragment of its pathway.
Gene identifiers with a prefix, such as lre:Lreu_1589, appear to be sequence matches in KEGG and can belong to other species.

1. 2-phenyl-1,3-propanediol monocarbamate:NAD+ oxidoreductase, EC 1.1.1.1
   2-Phenyl-1,3-propanediol monocarbamate + NAD <=> 3-Carbamoyl-2-phenylpropionaldehyde + NADH + H+  (cytosol)
   Genes: lre:Lreu_1589 or lpd:AYR62_14205 or lrt:LRI_0429 or lrr:N134_08195 or reh:H16_B1699

2. 4-hydroxy-5-phenyltetrahydro-1,3-oxazin-2-one:NAD+ oxidoreductase, EC 1.1.1.1
   4-Hydroxy-5-phenyltetrahydro-1,3-oxazin-2-one + NAD => 5-Phenyl-1,3-oxazinane-2,4-dione + NADH + H+  (cytosol)
   Genes: lre:Lreu_1589 or lpd:AYR62_14205 or lrt:LRI_0429 or lrr:N134_08195 or reh:H16_B1699

3. alcophosphamide:NAD+ oxidoreductase, EC 1.1.1.1
   Aldophosphamide + NADH + H+ <=> Alcophosphamide + NAD  (cytosol)
   Genes: lre:Lreu_1589 or lpd:AYR62_14205 or lrt:LRI_0429 or lrr:N134_08195 or reh:H16_B1699

Genes: lre:Lreu_1589, lpd:AYR62_14205, lrt:LRI_0429, lrr:N134_08195, reh:H16_B1699

Subsystem: Drug metabolism - cytochrome P450